One subsystem of Lactobacillus crispatus strain UMNLC15 (Tjmoutinho/Lactobacillus), a genome-scale metabolic model of Lactobacillus crispatus: 6 reactions and 6 genes.
The model file names no subsystems; reactions are grouped by the subsystem or pathway that their identifiers have in BiGG, VMH, KEGG or MetaCyc, so a group may be only a fragment of its pathway.

1. ATP:6-deoxy-L-galactose 1-phosphotransferase, EC 2.7.1.52
   ATP + L-Fucose <-> ADP + H+ + L-Fucose 1-phosphate  (cytosol)
   Genes: 47770__SBML_DOTPSBML_DOT__peg_._1220

2. ATP:D-fructose 1-phosphotransferase, EC 2.7.1.3
   ATP + D-Fructose <-> ADP + H+ + D-fructose-1-phosphate  (cytosol)
   Genes: 47770__SBML_DOTPSBML_DOT__peg_._318

3. ATP:D-fructose-1-phosphate 6-phosphotransferase, EC 2.7.1.56
   ATP + D-fructose-1-phosphate <-> ADP + H+ + D-fructose-1,6-bisphosphate  (cytosol)
   Genes: 47770__SBML_DOTPSBML_DOT__peg_._1220 or 47770__SBML_DOTPSBML_DOT__peg_._670

4. D-Fructose 1-phosphate D-glyceraldehyde-3-phosphate-lyase, EC 4.1.2.13
   D-fructose-1-phosphate <-> Glycerone-phosphate + D-Glyceraldehyde  (cytosol)
   Genes: 47770__SBML_DOTPSBML_DOT__peg_._1550

5. L-Rhamnulose-1-phosphate lactaldehyde-lyase, EC 4.1.2.19
   L-Rhamnulose 1-phosphate <-> Glycerone-phosphate + L-Lactaldehyde  (cytosol)
   Genes: 47770__SBML_DOTPSBML_DOT__peg_._1312

6. ATP:D-glyceraldehyde 3-phosphotransferase, EC 2.7.1.28
   ATP + D-Glyceraldehyde <-> ADP + H+ + Glyceraldehyde3-phosphate  (cytosol)
   Genes: 47770__SBML_DOTPSBML_DOT__peg_._197

Subsystem: Fructose and mannose metabolism